tetrahydrofolate biosynthesis in an organism or community that the file does not name
Subsystem of 1_base (AuReMe/MeneVal), a genome-scale metabolic model of an organism or community that the file does not name. It holds 3 reactions and 4 genes.

reaction | equation | compartment | EC | gene rule | PMID
Dihydrofolate reductase | a 7,8-dihydrofolate + NADPH + H+ → a tetrahydrofolate + NADP+ | cytosol | - | (c0058) or (c1998) | -
Dihydropteroate synthase | (7,8-dihydropterin-6-yl)methyl diphosphate + 4-aminobenzoate → 7,8-dihydropteroate + diphosphate | cytosol | - | c3933 | -
7,8-dihydropteroate:L-glutamate ligase (ADP-forming) | L-glutamate + ATP + 7,8-dihydropteroate → H+ + 7,8-dihydrofolate monoglutamate + phosphate + ADP | cytosol | - | c2860 | -

Genes: c0058, c1998, c2860, c3933